Gut microbiome atlas model msp_0412: Glycolysis / Gluconeogenesis
Organism: [Bacteroides] sp. CAG:144 (metagenomic species pangenome msp_0412)
18 reactions.
The model file names no subsystems; reactions are grouped by the subsystem or pathway that their identifiers have in BiGG, VMH, KEGG or MetaCyc, so a group may be only a fragment of its pathway.

1. ATP:oxaloacetate carboxy-lyase (transphosphorylating) (rxn00247), EC 4.1.1.49
   ATP + Oxaloacetate + H+ => ADP + CO2 + Phosphoenolpyruvate  (cytosol)

2. ATP:pyruvate O2-phosphotransferase (rxn00148), EC 2.7.1.40
   ADP + Phosphoenolpyruvate => ATP + Pyruvate  (cytosol)

3. pyruvate:thiamin diphosphate acetaldehydetransferase (rxn00011), EC 1.2.4.1, 2.2.1.6, 4.1.1.1
   Pyruvate + TPP + H+ => CO2 + 2-Hydroxyethyl-ThPP  (cytosol)

4. (S)-Lactate:NAD+ oxidoreductase (rxn00499), EC 1.1.1.27
   NADH + Pyruvate + H+ => NAD + L-Lactate  (cytosol)

5. pyruvate:ferredoxin 2-oxidoreductase (CoA-acetylating) (rxn13974), EC 1.2.7.1
   CoA + Pyruvate + 2 Oxidizedferredoxin => CO2 + Acetyl-CoA + 2 H+ + 2 Reducedferredoxin  (cytosol)

6. acetyl-CoA:enzyme N6-(dihydrolipoyl)lysine S-acetyltransferase (rxn01871), EC 2.3.1.12
   Acetyl-CoA + Dihydrolipoamide <=> CoA + S-Acetyldihydrolipoamide  (cytosol)

7. 2-Phospho-D-glycerate hydro-lyase (rxn00459), EC 4.2.1.11
   2-Phospho-D-glycerate <=> H2O + Phosphoenolpyruvate  (cytosol)

8. Acetaldehyde:NAD+ oxidoreductase (rxn00506), EC 1.2.1.3, 1.2.1.5
   H2O + NAD + Acetaldehyde => NADH + Acetate + 2 H+  (cytosol)

9. Acetate:CoA ligase (AMP-forming) (rxn00175), EC 6.2.1.1
   ATP + CoA + Acetate + H+ => PPi + AMP + Acetyl-CoA  (cytosol)

10. alpha-D-Glucose 1-phosphate 1,6-phosphomutase (rxn00704), EC 5.4.2.2, 5.4.2.5
   Glucose-1-phosphate <=> D-glucose-6-phosphate  (cytosol)

11. alpha-D-Glucose 6-phosphate ketol-isomerase (rxn01977), EC 5.1.3.15, 5.3.1.9
   D-glucose-6-phosphate <=> beta-D-Glucose 6-phosphate  (cytosol)

12. beta-D-Glucose 6-phosphate ketol-isomerase (rxn02380), EC 5.3.1.9
   beta-D-Glucose 6-phosphate <=> D-fructose-6-phosphate  (cytosol)

13. D-Glyceraldehyde-3-phosphate ketol-isomerase (rxn00747), EC 5.3.1.1
   Glyceraldehyde3-phosphate <=> Glycerone-phosphate  (cytosol)

14. D-Glyceraldehyde-3-phosphate:NAD+ oxidoreductase(phosphorylating) (rxn00781), EC 1.2.1.12, 1.2.1.13, 1.2.1.59
   NAD + Phosphate + Glyceraldehyde3-phosphate <=> NADH + 1,3-Bisphospho-D-glycerate  (cytosol)

15. ATP:3-phospho-D-glycerate 1-phosphotransferase (rxn01100), EC 2.7.2.3
   ADP + 1,3-Bisphospho-D-glycerate => ATP + H+ + 3-Phosphoglycerate  (cytosol)

16. 2-Phospho-D-glycerate 2,3-phosphomutase (rxn01106), EC 5.4.2.1, 5.4.2.4
   2-Phospho-D-glycerate <=> 3-Phosphoglycerate  (cytosol)

17. alpha-D-Glucose 1-epimerase (rxn01171), EC 5.1.3.3
   D-Glucose <=> beta-D-Glucose  (cytosol)

18. ATP:D-glucose 6-phosphotransferase (rxn01169), EC 2.7.1.1, 2.7.1.2
   ATP + beta-D-Glucose => ADP + beta-D-Glucose 6-phosphate  (cytosol)